# Cardiolipin Biosynthesis CL(i-13:0/i-18:0/i-18:0/21:0) (SMP0463587)

Organism: Homo sapiens
Category: Metabolite Pathway / Metabolic

## Description
Cardiolipin (CL) is an important component of the inner mitochondrial membrane where it constitutes about 20% of the total lipid composition. It is essential for the optimal function of numerous enzymes that are involved in mitochondrial energy metabolism (Wikipedia). Cardiolipin biosynthesis occurs mainly in the mitochondria, but there also exists an alternative synthesis route for CDP-diacylglycerol that takes place in the endoplasmic reticulum. This second route may supplement this pathway. All membrane-localized enzymes are coloured dark green in the image. First, dihydroxyacetone phosphate (or glycerone phosphate) from glycolysis is used by the cytosolic enzyme glycerol-3-phosphate dehydrogenase [NAD(+)] to synthesize sn-glycerol 3-phosphate. Second, the mitochondrial outer membrane enzyme glycerol-3-phosphate acyltransferase esterifies an acyl-group to the sn-1 position of sn-glycerol 3-phosphate to form 1-acyl-sn-glycerol 3-phosphate (lysophosphatidic acid or LPA). Third, the enzyme 1-acyl-sn-glycerol-3-phosphate acyltransferase converts LPA into phosphatidic acid (PA or 1,2-diacyl-sn-glycerol 3-phosphate) by esterifying an acyl-group to the sn-2 position of the glycerol backbone. PA is then transferred to the inner mitochondrial membrane to continue cardiolipin synthesis. Fourth, magnesium-dependent phosphatidate cytidylyltransferase catalyzes the conversion of PA into CDP-diacylglycerol. Fifth, CDP-diacylglycerol--glycerol-3-phosphate 3-phosphatidyltransferase synthesizes phosphatidylglycerophosphate (PGP). Sixth, phosphatidylglycerophosphatase and protein-tyrosine phosphatase dephosphorylates PGP to form phosphatidylglycerol (PG). Last, cardiolipin synthase catalyzes the synthesis of cardiolipin by transferring a phosphatidyl group from a second CDP-diacylglycerol to PG. It requires a divalent metal cation cofactor.

## References
PMID 16678169, PMID 21173190, PMID 22409430, PMID 16460752, PMID 24549054, PMID 7772607, PMID 14702039, PMID 17974005